Pathway: Tryptophan metabolism - Metallosphaera sedula MJ1HA
KEGG pathway memj00380
Organism: Metallosphaera sedula MJ1HA (Prokaryotes > Archaea > Thermoproteota > Metallosphaera)
Derived from the reference map by orthology, which does not show that the pathway is active here.
Class: Metabolism > Amino acid metabolism

[Reactions]
  2-Amino-3-carboxymuconate semialdehyde => 2-Aminomuconate semialdehyde. 2-Amino-3-carboxymuconate semialdehyde <=> 2-Aminomuconate semialdehyde + CO2 (R04323, EC 4.1.1.45). Catalysed by aminocarboxymuconate-semialdehyde decarboxylase: MJ1HA_1387.
  2-Oxoadipate => Glutaryl-CoA. 2-Oxoadipate + CoA + NAD+ <=> Glutaryl-CoA + CO2 + NADH + H+ (R01933, EC 1.2.1.-). Catalysed by dihydrolipoyl dehydrogenase: MJ1HA_1219, MJ1HA_1768, MJ1HA_2239, MJ1HA_2277.
  Crotonoyl-CoA => (S)-3-Hydroxybutanoyl-CoA. (S)-3-Hydroxybutanoyl-CoA <=> Crotonoyl-CoA + H2O (R03026, EC 4.2.1.17). Catalysed by enoyl-CoA hydratase: MJ1HA_0478.
  Acetoacetyl-CoA => Acetyl-CoA. 2 Acetyl-CoA <=> CoA + Acetoacetyl-CoA (R00238, EC 2.3.1.9). Catalysed by acetyl-CoA C-acetyltransferase: MJ1HA_0357, MJ1HA_0358, MJ1HA_0480, MJ1HA_0490, MJ1HA_0766, MJ1HA_1495, MJ1HA_1874.
